1262952.0 (lanl/friendlyNets): Glycolysis / Gluconeogenesis
Organism: Ruminococcus sp. CAG:177
13 reactions and 18 genes.
The model file names no subsystems; reactions are grouped by the subsystem or pathway that their identifiers have in BiGG, VMH, KEGG or MetaCyc, so a group may be only a fragment of its pathway.

1. ATP:pyruvate 2-O-phosphotransferase (rxn00148_c0), EC 2.7.1.40
   ATP + Pyruvate -> Phosphoenolpyruvate + ADP + H+  (cytosol)
   Genes: CDB42205.1

2. Salicin 6-phosphate glucohydrolase (rxn03482_c0), EC 3.2.1.86
   Salicin-6P + H2O -> beta-D-Glucose 6-phosphate + Saligenin  (cytosol)
   Genes: CDB41125.1 or CDB42575.1

3. beta-D-Glucose 6-phosphate ketol-isomerase (rxn02380_c0), EC 5.3.1.9
   beta-D-Glucose 6-phosphate <-> D-fructose-6-phosphate  (cytosol)
   Genes: CDB42699.1

4. D-Glyceraldehyde-3-phosphate:NAD+ oxidoreductase(phosphorylating) (rxn00781_c0), EC 1.2.1.12, 1.2.1.59
   Glyceraldehyde3-phosphate + NAD + Phosphate <-> 1,3-Bisphospho-D-glycerate + NADH + H+  (cytosol)
   Genes: CDB42143.1

5. ATP:3-phospho-D-glycerate 1-phosphotransferase (rxn01100_c0), EC 2.7.2.3
   ATP + 3-Phosphoglycerate <-> ADP + 1,3-Bisphospho-D-glycerate  (cytosol)
   Genes: CDB41956.1

6. GTP:oxaloacetate carboxy-lyase (adding GTP;phosphoenolpyruvate-forming) (rxn00305_c0), EC 4.1.1.32
   Oxaloacetate + GTP -> CO2 + GDP + Phosphoenolpyruvate  (cytosol)
   Genes: CDB42034.1

7. D-glyceraldehyde-3-phosphate aldose-ketose-isomerase (rxn00747_c0), EC 5.3.1.1
   Glyceraldehyde3-phosphate <-> Glycerone-phosphate  (cytosol)
   Genes: CDB41957.1

8. Arbutin 6-phosphate glucohydrolase (rxn03481_c0), EC 3.2.1.86
   Arbutin-6P + H2O -> Quinol + beta-D-Glucose 6-phosphate  (cytosol)
   Genes: CDB41125.1 or CDB42575.1

9. 2-Phospho-D-glycerate 2,3-phosphomutase (rxn01106_c0), EC 5.4.2.1, 5.4.2.11, 5.4.2.12
   2-Phospho-D-glycerate <-> 3-Phosphoglycerate  (cytosol)
   Genes: CDB41958.1 or CDB41586.1

10. Ethanol:NAD+ oxidoreductase (rxn00543_c0), EC 1.1.1.1, 1.1.1.71
   Ethanol + NAD <-> NADH + H+ + Acetaldehyde  (cytosol)
   Genes: CDB41012.1 or CDB41394.1 or CDB42523.1

11. pyruvate:thiamin diphosphate acetaldehydetransferase (decarboxylating) (rxn00011_c0), EC 1.2.4.1, 2.2.1.6, 4.1.1.1
   Pyruvate + TPP + H+ -> 2-Hydroxyethyl-ThPP + CO2  (cytosol)
   Genes: CDB42564.1 and CDB42565.1

12. Acetate:CoA ligase (AMP-forming) (rxn00175_c0), EC 6.2.1.1
   ATP + CoA + Acetate -> PPi + AMP + Acetyl-CoA + H+  (cytosol)
   Genes: CDB42431.1 or CDB41057.1

13. D-glucose 1-epimerase (rxn01171_c0), EC 5.1.3.3
   D-Glucose <-> beta-D-Glucose  (cytosol)
   Genes: CDB42724.1